One subsystem of SRR22360827_bin.14 (ParkinsonLab/Chicken_microbiome), a genome-scale metabolic model of an organism or community that the file does not name: 5 reactions.
The model file names no subsystems; reactions are grouped by the subsystem or pathway that their identifiers have in BiGG, VMH, KEGG or MetaCyc, so a group may be only a fragment of its pathway.

- ribose-5-phosphate <=> D-Ribulose5-phosphate in the cytosol. D-ribose-5-phosphate aldose-ketose-isomerase (EC 5.3.1.6), no gene assigned. MetaNetX MNXR106809.
- D-Ribulose5-phosphate <=> D-Xylulose5-phosphate in the cytosol. D-Ribulose-5-phosphate 3-epimerase (EC 5.1.3.1), no gene assigned. KEGG R01529; MetaNetX MNXR104083.
- Phosphate + D-Xylulose5-phosphate => H2O + Acetylphosphate + Glyceraldehyde3-phosphate in the cytosol. D-Xylulose 5-phosphate D-glyceraldehyde-3-phosphate-lyase (adding phosphate; acetyl-phosphate-forming) (EC 4.1.2.22, 4.1.2.9), no gene assigned. KEGG R01621; MetaNetX MNXR107093.
- Glyceraldehyde3-phosphate + Sedoheptulose7-phosphate <=> D-fructose-6-phosphate + D-Erythrose4-phosphate in the cytosol. sedoheptulose-7-phosphate:D-glyceraldehyde-3-phosphate glyceronetransferase (EC 2.2.1.2), no gene assigned. KEGG R08575; MetaNetX MNXR112107.
- Glyceraldehyde3-phosphate + Sedoheptulose7-phosphate <=> alpha-D-Ribose 5-phosphate + D-Xylulose5-phosphate in the cytosol. Sedoheptulose-7-phosphate:D-glyceraldehyde-3-phosphate glycolaldehyde transferase (EC 2.2.1.1), no gene assigned.

Subsystem: Pentose phosphate pathway